One subsystem of Path2Models BMID000000140860, a genome-scale metabolic model of Myxococcus xanthus (strain DK 1622): 20 reactions and 24 genes.
The model assigns no subsystems; reactions are grouped by the KEGG pathway of their KEGG reaction, so a group may be only a fragment of its pathway. Arrows are two-way because the pipeline did not curate directions.

1. Succinate-semialdehyde:NADP+ oxidoreductase, EC 1.2.1.16, 1.2.1.79
   2 H(+) + succinate(2-) + NADPH <=> 4-oxobutanoate + H2O + NADP(+)  (intracellular)
   Genes: MXAN_RS02945 or MetaCyc_GIWU_2820_MONOMER

2. Succinate-semialdehyde:NAD+ oxidoreductase, EC 1.2.1.16, 1.2.1.24
   2 H(+) + NADH(2-) + succinate(2-) <=> 4-oxobutanoate + H2O + NAD(+)  (intracellular)
   Genes: MXAN_RS02945

3. 3,4-dihydroxyphenylethyleneglycol:NAD+ oxidoreductase, EC 1.1.1.1
   3,4-dihydroxyphenylethyleneglycol + NAD(+) <=> H(+) + NADH(2-) + 3,4-dihydroxymandelaldehyde  (intracellular)
   Genes: MXAN_RS02230 or MXAN_RS34345 or MetaCyc_GIWU_451_MONOMER or MetaCyc_GIWU_2857_MONOMER or MetaCyc_GIWU_5587_MONOMER or MetaCyc_GIWU_6744_MONOMER or MetaCyc_GIWU_7031_MONOMER

4. 4-[(1R)-2-Amino-1-hydroxyethyl]-1,2-benzenediol:oxygen oxidoreductase(deaminating)(flavin-containing), EC 1.4.3.4
   H(+) + H2O + dioxygen + noradrenaline <=> H(+) + NH4(+) + 3,4-dihydroxymandelaldehyde + hydrogen peroxide  (intracellular)
   Genes: MXAN_RS23940

5. 4-[(1R)-1-Hydroxy-2-(methylamino)ethyl]-1,2-benzenediol:oxygen oxidoreductase(deaminating)(flavin-containing), EC 1.4.3.4
   H2O + R-adrenaline + dioxygen <=> 3,4-dihydroxymandelaldehyde + hydrogen peroxide + methylammonium  (intracellular)
   Genes: MXAN_RS23940

6. L-Metanephrine:oxygen oxidoreductase (deaminating) (flavin-containing), EC 1.4.3.4
   H(+) + H2O + dioxygen + Metanephrine <=> H(+) + 3-methoxy-4-hydroxyphenylglycolaldehyde + hydrogen peroxide + methylammonium  (intracellular)
   Genes: MXAN_RS23940

7. L-Normetanephrine:oxygen oxidoreductase (deaminating) (copper-containing), EC 1.4.3.4
   H2O + dioxygen + L-Normetanephrine <=> NH4(+) + 3-methoxy-4-hydroxyphenylglycolaldehyde + hydrogen peroxide  (intracellular)
   Genes: MXAN_RS23940

8. 4-(2-Aminoethyl)-1,2-benzenediol:oxygen oxidoreductase(deaminating)(flavin-containing), EC 1.4.3.21, 1.4.3.4, 1.4.3.6, 1.4.9.2
   H2O + dopamine + dioxygen <=> 3,4-dihydroxyphenylacetaldehyde + NH4(+) + hydrogen peroxide  (intracellular)
   Genes: MXAN_RS23940

9. 3-Methoxytyramine:oxygen oxidoreductase (deaminating) (copper-containing), EC 1.4.3.4
   H2O + 3-methoxytyramine + dioxygen <=> NH4(+) + hydrogen peroxide + (4-hydroxy-3-methoxyphenyl)acetaldehyde  (intracellular)
   Genes: MXAN_RS23940

10. Tyramine:oxygen oxidoreductase(deaminating)(flavin-containing), EC 1.4.3.21, 1.4.3.22, 1.4.3.4, 1.4.3.6, 1.4.9.2
   H2O + dioxygen + tyramine <=> NH4(+) + hydrogen peroxide + (4-hydroxyphenyl)acetaldehyde  (intracellular)
   Genes: MXAN_RS23940

11. 4-Hydroxyphenylethanol:NAD+ oxidoreductase, EC 1.1.1.1, 1.1.1.90
   H(+) + NADH(2-) + (4-hydroxyphenyl)acetaldehyde <=> 2-(4-hydroxyphenyl)ethanol + NAD(+)  (intracellular)
   Genes: MetaCyc_GIWU_451_MONOMER or MetaCyc_GIWU_2857_MONOMER or MetaCyc_GIWU_5587_MONOMER or MetaCyc_GIWU_6744_MONOMER or MetaCyc_GIWU_7031_MONOMER

12. L-Tyrosine:oxygen oxidoreductase (deaminating), EC 1.4.3.2
   H(+) + H2O + dioxygen + L-tyrosine zwitterion <=> H(+) + NH4(+) + 3-(4-hydroxyphenyl)pyruvate + hydrogen peroxide  (intracellular)
   Genes: MXAN_RS02570 or MXAN_RS16395 or hisC or MXAN_RS20530

13. 4-Hydroxyphenylpyruvate:oxygen oxidoreductase (hydroxylating,decarboxylating), EC 1.13.11.27
   CO(2) + homogentisate <=> 3-(4-hydroxyphenyl)pyruvate + dioxygen  (intracellular)
   Genes: hppD or MetaCyc_GIWU_2763_MONOMER

14. L-tyrosine:2-oxoglutarate aminotransferase, EC 2.6.1.1, 2.6.1.5, 2.6.1.57, 2.6.1.9
   2-oxoglutarate + L-tyrosine zwitterion <=> 3-(4-hydroxyphenyl)pyruvate + L-glutamate  (intracellular)
   Genes: MXAN_RS02570 or MXAN_RS16395 or hisC or MXAN_RS20530

15. L-tyrosine:pyruvate aminotransferase, EC 2.6.1.58
   pyruvate + L-tyrosine zwitterion <=> 3-(4-hydroxyphenyl)pyruvate + L-alanine zwitterion  (intracellular)
   Genes: MXAN_RS02570 or MXAN_RS16395 or hisC or MXAN_RS20530

16. Homogentisate:oxygen 1,2-oxidoreductase (decyclizing), EC 1.13.11.5
   H(+) + 4-maleylacetoacetate <=> homogentisate + dioxygen  (intracellular)
   Genes: hmgA or MetaCyc_GIWU_2764_MONOMER

17. 3-Maleylpyruvate cis-trans-isomerase, EC 5.2.1.2, 5.2.1.4
   3-maleylpyruvate <=> 3-fumarylpyruvate  (intracellular)
   Genes: maiA

18. R03943, EC 2.1.1.-
   H(+) + S-adenosyl-L-homocysteine + Hordenine <=> S-adenosyl-L-methionine + N-methyltyraminium  (intracellular)
   Genes: MXAN_RS29025

19. 4-Maleylacetoacetate cis-trans-isomerase, EC 5.2.1.2
   4-maleylacetoacetate <=> 4-fumarylacetoacetate(2-)  (intracellular)
   Genes: MetaCyc_GIWU_6297_MONOMER

20. 4-fumarylacetoacetate fumarylhydrolase, EC 3.7.1.2
   H2O + 4-fumarylacetoacetate(2-) <=> H(+) + acetoacetate + fumarate(2-)  (intracellular)
   Genes: MXAN_RS30755 or MetaCyc_GIWU_5883_MONOMER or MetaCyc_GIWU_6298_MONOMER

Genes: hppD, MetaCyc_GIWU_2763_MONOMER, MXAN_RS02945, MetaCyc_GIWU_2820_MONOMER, MXAN_RS23940, MXAN_RS02230, MXAN_RS34345, MetaCyc_GIWU_451_MONOMER, MetaCyc_GIWU_2857_MONOMER, MetaCyc_GIWU_5587_MONOMER, MetaCyc_GIWU_6744_MONOMER, MetaCyc_GIWU_7031_MONOMER, maiA, hmgA, MetaCyc_GIWU_2764_MONOMER, MXAN_RS02570, MXAN_RS16395, hisC, MXAN_RS20530, MXAN_RS29025, MXAN_RS30755, MetaCyc_GIWU_5883_MONOMER, MetaCyc_GIWU_6298_MONOMER, MetaCyc_GIWU_6297_MONOMER

Subsystem: Tyrosine metabolism